# Cardiolipin Biosynthesis CL(16:0/18:1(9Z)/22:6(4Z,7Z,10Z,13Z,16Z,19Z)/18:1(11Z)) (SMP0068707, PW069720)

Organism: Mus musculus
Category: Metabolite Pathway / Metabolic
Propagated by homology from SMP0027258

## Description
Cardiolipin (CL) is an important component of the inner mitochondrial membrane where it constitutes about 20% of the total lipid composition. It is essential for the optimal function of numerous enzymes that are involved in mitochondrial energy metabolism (Wikipedia). Cardiolipin biosynthesis occurs mainly in the mitochondria, but there also exists an alternative synthesis route for CDP-diacylglycerol that takes place in the endoplasmic reticulum. This second route may supplement this pathway. All membrane-localized enzymes are coloured dark green in the image. First, dihydroxyacetone phosphate (or glycerone phosphate) from glycolysis is used by the cytosolic enzyme glycerol-3-phosphate dehydrogenase [NAD(+)] to synthesize sn-glycerol 3-phosphate. Second, the mitochondrial outer membrane enzyme glycerol-3-phosphate acyltransferase esterifies an acyl-group to the sn-1 position of sn-glycerol 3-phosphate to form 1-acyl-sn-glycerol 3-phosphate (lysophosphatidic acid or LPA). Third, the enzyme 1-acyl-sn-glycerol-3-phosphate acyltransferase converts LPA into phosphatidic acid (PA or 1,2-diacyl-sn-glycerol 3-phosphate) by esterifying an acyl-group to the sn-2 position of the glycerol backbone. PA is then transferred to the inner mitochondrial membrane to continue cardiolipin synthesis. Fourth, magnesium-dependent phosphatidate cytidylyltransferase catalyzes the conversion of PA into CDP-diacylglycerol. Fifth, CDP-diacylglycerol--glycerol-3-phosphate 3-phosphatidyltransferase synthesizes phosphatidylglycerophosphate (PGP). Sixth, phosphatidylglycerophosphatase and protein-tyrosine phosphatase dephosphorylates PGP to form phosphatidylglycerol (PG). Last, cardiolipin synthase catalyzes the synthesis of cardiolipin by transferring a phosphatidyl group from a second CDP-diacylglycerol to PG. It requires a divalent metal cation cofactor.

## Proteins
Glycerol-3-phosphate acyltransferase 1, mitochondrial (Gpam, Q61586); Phosphatidylglycerophosphatase and protein-tyrosine phosphatase 1 (Ptpmt1, Q66GT5); CDP-diacylglycerol--glycerol-3-phosphate 3-phosphatidyltransferase, mitochondrial (Pgs1, Q8BHF7); Phosphatidate cytidylyltransferase 2 (Cds2, Q99L43); 1-acyl-sn-glycerol-3-phosphate acyltransferase epsilon (Agpat5, Q9D1E8); Cardiolipin synthase (CMP-forming) (Crls1, Q80ZM8); Glycerol-3-phosphate dehydrogenase [NAD(+)], cytoplasmic (Gpd1, P13707)

## Metabolites
CDP-DG(16:0/18:1(9Z)); CDP-DG(22:6(4Z,7Z,10Z,13Z,16Z,19Z)/18:1(11Z)); CL(16:0/18:1(9Z)/22:6(4Z,7Z,10Z,13Z,16Z,19Z)/18:1(11Z)); Coenzyme A; Cytidine monophosphate; Cytidine triphosphate; Dihydroxyacetone phosphate; Glycerol 3-phosphate; Hydrogen Ion; LPA(16:0/0:0); NAD; NADH; Oleoyl-CoA; PA(16:0/18:1(9Z)); PG(16:0/18:1(9Z)); PGP(16:0/18:1(9Z)); Palmityl-CoA; Phosphate; Pyrophosphate; Water

## Reactions and transport
1. NADH + Dihydroxyacetone phosphate + Hydrogen Ion => NAD + Glycerol 3-phosphate; catalyst: Glycerol-3-phosphate dehydrogenase [NAD(+)], cytoplasmic (Gpd1)
2. Palmityl-CoA + Glycerol 3-phosphate => Coenzyme A + LPA(16:0/0:0); catalyst: Glycerol-3-phosphate acyltransferase 1, mitochondrial (Gpam)
3. Oleoyl-CoA + LPA(16:0/0:0) => Coenzyme A + PA(16:0/18:1(9Z)); catalyst: 1-acyl-sn-glycerol-3-phosphate acyltransferase epsilon (Agpat5)
4. Transport: PA(16:0/18:1(9Z)) [Mitochondrial Outer Membrane] => PA(16:0/18:1(9Z)) [Mitochondrial Inner Membrane]
5. PA(16:0/18:1(9Z)) + Cytidine triphosphate => CDP-DG(16:0/18:1(9Z)) + Pyrophosphate; catalyst: Phosphatidate cytidylyltransferase 2 (Cds2); EC 2.7.7.41
6. CDP-DG(16:0/18:1(9Z)) + Glycerol 3-phosphate => Cytidine monophosphate + PGP(16:0/18:1(9Z)); catalyst: CDP-diacylglycerol--glycerol-3-phosphate 3-phosphatidyltransferase, mitochondrial (Pgs1); EC 2.7.8.5
7. Water + PGP(16:0/18:1(9Z)) => PG(16:0/18:1(9Z)) + Phosphate; catalyst: Phosphatidylglycerophosphatase and protein-tyrosine phosphatase 1 (Ptpmt1)
8. CDP-DG(22:6(4Z,7Z,10Z,13Z,16Z,19Z)/18:1(11Z)) + PG(16:0/18:1(9Z)) => Cytidine monophosphate + CL(16:0/18:1(9Z)/22:6(4Z,7Z,10Z,13Z,16Z,19Z)/18:1(11Z)); catalyst: Cardiolipin synthase (CMP-forming) (Crls1)

## Linked pathways
Glycolysis via Dihydroxyacetone phosphate

## References
PMID 22409430